Glycolysis / Gluconeogenesis in Streptococcus salivarius NCTC 8618
Subsystem of EMBL GEMs Streptococcus salivarius NCTC 8618, a genome-scale metabolic model of Streptococcus salivarius NCTC 8618. It holds 19 reactions and 24 genes.
The model file names no subsystems; reactions are grouped by the subsystem or pathway that their identifiers have in BiGG, VMH, KEGG or MetaCyc, so a group may be only a fragment of its pathway.

1. Alcohol dehydrogenase (ethanol, NADP) (ALCD2y), EC 1.1.1.1, 1.1.1.184, 1.1.1.2
   Ethanol + Nicotinamide adenine dinucleotide phosphate <-> Acetaldehyde + H+ + Nicotinamide adenine dinucleotide phosphate - reduced  (cytosol)
   Genes: WP_038676077.1

2. Enolase (ENO), EC 4.2.1.11
   D-Glycerate 2-phosphate <-> H2O + Phosphoenolpyruvate  (cytosol)
   Genes: WP_002886048.1

3. Pyruvate kinase (PYK), EC 2.7.1.40
   ADP + H+ + Phosphoenolpyruvate -> ATP + Pyruvate  (cytosol)
   Genes: WP_002884118.1

4. L-lactate dehydrogenase (LDH_L), EC 1.1.1.27
   L-Lactate + Nicotinamide adenine dinucleotide <-> H+ + Nicotinamide adenine dinucleotide - reduced + Pyruvate  (cytosol)
   Genes: WP_038675658.1 or WP_038676201.1

5. Glucose 6 phosphate isomerase (G6PI3), EC 5.3.1.9
   Beta D glucose 6 phosphate <-> D-Fructose 6-phosphate  (cytosol)

6. Phosphofructokinase (PFK), EC 2.7.1.11
   ATP + D-Fructose 6-phosphate -> ADP + D-Fructose 1,6-bisphosphate + H+  (cytosol)
   Genes: WP_038675844.1

7. Fructose-bisphosphate aldolase (FBA), EC 4.1.2.13
   D-Fructose 1,6-bisphosphate <-> Dihydroxyacetone phosphate + Glyceraldehyde 3-phosphate  (cytosol)
   Genes: WP_038676880.1

8. Triose-phosphate isomerase (TPI), EC 5.3.1.1
   Dihydroxyacetone phosphate <-> Glyceraldehyde 3-phosphate  (cytosol)
   Genes: WP_002885895.1

9. Glyceraldehyde-3-phosphate dehydrogenase (GAPD), EC 1.2.1.59
   Glyceraldehyde 3-phosphate + Nicotinamide adenine dinucleotide + Phosphate <-> 3-Phospho-D-glyceroyl phosphate + H+ + Nicotinamide adenine dinucleotide - reduced  (cytosol)
   Genes: WP_002884461.1

10. Phosphoglycerate kinase (PGK), EC 2.7.2.3
   3-Phospho-D-glycerate + ATP <-> 3-Phospho-D-glyceroyl phosphate + ADP  (cytosol)
   Genes: WP_002884739.1

11. Glucose-6-phosphate isomerase (PGI), EC 5.3.1.9
   D-Glucose 6-phosphate <-> D-Fructose 6-phosphate  (cytosol)
   Genes: WP_002883580.1

12. Phosphoglycerate mutase (PGM), EC 5.4.2.12
   D-Glycerate 2-phosphate <-> 3-Phospho-D-glycerate  (cytosol)
   Genes: WP_002884137.1 or WP_002885507.1 or WP_014634220.1 or WP_038675965.1

13. Glucose-6-phosphate phosphatase (G6PP), EC 3.1.3.9
   D-Glucose 6-phosphate + H2O -> D-Glucose + Phosphate  (cytosol)
   Genes: WP_038675963.1

14. Hexokinase (D-glucose:ATP) (HEX1), EC 2.7.1.2
   ATP + D-Glucose -> ADP + D-Glucose 6-phosphate + H+  (cytosol)
   Genes: WP_002884020.1 or WP_038676584.1

15. 1,4-alpha-glucan branching enzyme (glycogen -> bglycogen) (GLBRAN2), EC 2.4.1.18
   Glycogen -> Branching glycogen  (cytosol)
   Genes: WP_022496183.1

16. Glycogen phosphorylase (GLCP2), EC 2.4.1.1
   Branching glycogen + Phosphate -> D-Glucose 1-phosphate  (cytosol)
   Genes: WP_038676477.1

17. Glucose-1-phosphate adenylyltransferase (GLGC), EC 2.7.7.27
   ATP + D-Glucose 1-phosphate + H+ -> ADPglucose + Diphosphate  (cytosol)
   Genes: WP_002884710.1 or WP_003091906.1 or WP_038676480.1

18. Glycogen synthase (ADPGlc) (GLCS1), EC 2.4.1.21
   ADPglucose -> ADP + Glycogen + H+  (cytosol)
   Genes: WP_002884231.1

19. Glycogen phosphorylase (GLCP)
   Glycogen + Phosphate -> D-Glucose 1-phosphate  (cytosol)
   Genes: WP_022496183.1 or WP_038676477.1

Genes: WP_038676077.1, WP_002886048.1, WP_038676880.1, WP_038675963.1, WP_002884461.1, WP_022496183.1, WP_038676477.1, WP_002884231.1, WP_002884710.1, WP_003091906.1, WP_038676480.1, WP_002884020.1, WP_038676584.1, WP_038675658.1, WP_038676201.1, WP_038675844.1, WP_002883580.1, WP_002884739.1, WP_002884137.1, WP_002885507.1, WP_014634220.1, WP_038675965.1, WP_002884118.1, WP_002885895.1